# Biosynthesis of cofactors - Arsenophonus apicola aApi_AU (part 2 of 2)
KEGG pathway aapc01240
Organism: Arsenophonus apicola aApi_AU (Prokaryotes > Bacteria > Enterobacteria > Arsenophonus)
Genes are placed on KEGG's reference pathway by orthology. The organism may not use every step.
Only part of this genome's gene assignments is listed here.

De novo pyrimidine biosynthesis, glutamine (+ PRPP) => UMP (module M00051, complete in this genome)
Step 2: Carbamoyl phosphate => N-Carbamoyl-L-aspartate. Carbamoyl phosphate + L-Aspartate <=> Orthophosphate + N-Carbamoyl-L-aspartate (R01397, EC 2.1.3.2). Catalysed by aspartate carbamoyltransferase catalytic subunit: pyrB (QG404_02650); aspartate carbamoyltransferase regulatory subunit: pyrI (QG404_02645).
Step 3: N-Carbamoyl-L-aspartate => (S)-Dihydroorotate. (S)-Dihydroorotate + H2O <=> N-Carbamoyl-L-aspartate (R01993, EC 3.5.2.3). Catalysed by dihydroorotase: pyrC (QG404_09940), QG404_13065.
Step 4: (S)-Dihydroorotate => Orotate. (S)-Dihydroorotate + Quinone <=> Orotate + Hydroquinone (R01868, EC 1.3.5.2). Catalysed by dihydroorotate dehydrogenase: pyrD (QG404_10145).
Step 5: Orotate + 5-Phospho-alpha-D-ribose 1-diphosphate => Orotidine 5'-phosphate. Orotidine 5'-phosphate + Diphosphate <=> Orotate + 5-Phospho-alpha-D-ribose 1-diphosphate (R01870, EC 2.4.2.10). Catalysed by orotate phosphoribosyltransferase: pyrE (QG404_01725).
Step 6: Orotidine 5'-phosphate => UMP. Orotidine 5'-phosphate <=> UMP + CO2 (R00965, EC 4.1.1.23). Catalysed by orotidine-5'-phosphate decarboxylase: pyrF (QG404_08340).

Pyrimidine ribonucleotide biosynthesis, UMP => UDP/UTP,CDP/CTP (module M00052, complete in this genome)
Step 1: UMP <=> UDP. ATP + UMP <=> ADP + UDP (R00158, EC 2.7.4.22). Catalysed by uridylate kinase: pyrH (QG404_03755).
Step 2: UDP <=> UTP. ATP + UDP <=> ADP + UTP (R00156, EC 2.7.4.6). Catalysed by nucleoside-diphosphate kinase: ndk (QG404_05870).
Step 3: UTP => CTP. ATP + UTP + Ammonia <=> ADP + Orthophosphate + CTP (R00571, EC 6.3.4.2). Catalysed by CTP synthase: pyrG (QG404_11760). Alternatively: ATP + UTP + L-Glutamine + H2O <=> ADP + Orthophosphate + CTP + L-Glutamate (R00573, EC 6.3.4.2). Catalysed by CTP synthase: pyrG.
Step 4: CTP <=> CDP. ATP + CDP <=> ADP + CTP (R00570, EC 2.7.4.6). Catalysed by nucleoside-diphosphate kinase: ndk.

Coenzyme A biosynthesis, pantothenate => CoA (module M00120, complete in this genome)
Step 1: Pantothenate => D-4'-Phosphopantothenate. ATP + Pantothenate <=> ADP + D-4'-Phosphopantothenate (R03018, EC 2.7.1.33). Catalysed by type I pantothenate kinase: coaA (QG404_13900).
Step 2: D-4'-Phosphopantothenate => (R)-4'-Phosphopantothenoyl-L-cysteine. CTP + D-4'-Phosphopantothenate + L-Cysteine <=> CMP + Diphosphate + (R)-4'-Phosphopantothenoyl-L-cysteine (R04231, EC 6.3.2.5). Catalysed by phosphopantothenoylcysteine decarboxylase / phosphopantothenate---cysteine ligase: coaBC (QG404_01710).
Step 3: (R)-4'-Phosphopantothenoyl-L-cysteine => Pantetheine 4'-phosphate. (R)-4'-Phosphopantothenoyl-L-cysteine <=> Pantetheine 4'-phosphate + CO2 (R03269, EC 4.1.1.36). Catalysed by phosphopantothenoylcysteine decarboxylase / phosphopantothenate---cysteine ligase: coaBC.
Step 4: Pantetheine 4'-phosphate => Dephospho-CoA. ATP + Pantetheine 4'-phosphate <=> Diphosphate + Dephospho-CoA (R03035, EC 2.7.7.3). Catalysed by pantetheine-phosphate adenylyltransferase: coaD (QG404_01655).
Step 5: Dephospho-CoA => CoA. ATP + Dephospho-CoA <=> ADP + CoA (R00130, EC 2.7.1.24). Catalysed by dephospho-CoA kinase: coaE (QG404_05000).

Biotin biosynthesis, pimeloyl-ACP/CoA => biotin (module M00123, complete in this genome)
Step 1: Pimeloyl-[acyl-carrier protein] => 8-Amino-7-oxononanoate. Pimeloyl-[acyl-carrier protein] + L-Alanine <=> 8-Amino-7-oxononanoate + Acyl-carrier protein + CO2 (R10124, EC 2.3.1.47). Catalysed by 8-amino-7-oxononanoate synthase: bioF (QG404_09565).
Step 2: New starting compound: Pimeloyl-CoA => 8-Amino-7-oxononanoate. Pimeloyl-CoA + L-Alanine <=> 8-Amino-7-oxononanoate + CoA + CO2 (R03210, EC 2.3.1.47). Catalysed by 8-amino-7-oxononanoate synthase: bioF.
Step 3: 8-Amino-7-oxononanoate => 7,8-Diaminononanoate. S-Adenosyl-L-methionine + 8-Amino-7-oxononanoate <=> S-Adenosyl-4-methylthio-2-oxobutanoate + 7,8-Diaminononanoate (R03231, EC 2.6.1.62). Catalysed by adenosylmethionine---8-amino-7-oxononanoate aminotransferase: bioA (QG404_09575).
Step 4: 7,8-Diaminononanoate => Dethiobiotin. ATP + 7,8-Diaminononanoate + CO2 <=> ADP + Orthophosphate + Dethiobiotin (R03182, EC 6.3.3.3). Catalysed by dethiobiotin synthetase: bioD (QG404_08450), bioD (QG404_09555).
Step 5: Dethiobiotin => Biotin. Dethiobiotin + Sulfur donor + 2 S-Adenosyl-L-methionine + 2 e- + 2 H+ <=> Biotin + 2 L-Methionine + 2 5'-Deoxyadenosine (R01078, EC 2.8.1.6). Catalysed by biotin synthase: bioB (QG404_09570).

Molybdenum cofactor biosynthesis, GTP => molybdenum cofactor (module M00880, complete in this genome)
Step 1: GTP => (8S)-3',8-Cyclo-7,8-dihydroguanosine 5'-triphosphate. GTP + S-Adenosyl-L-methionine + Reduced acceptor <=> (8S)-3',8-Cyclo-7,8-dihydroguanosine 5'-triphosphate + 5'-Deoxyadenosine + L-Methionine + Acceptor (R09394, EC 4.1.99.22). Catalysed by GTP 3',8-cyclase: moaA (QG404_09540).
Step 2: (8S)-3',8-Cyclo-7,8-dihydroguanosine 5'-triphosphate => Precursor Z. (8S)-3',8-Cyclo-7,8-dihydroguanosine 5'-triphosphate + H2O <=> Precursor Z + Diphosphate (R11372, EC 4.6.1.17). Catalysed by cyclic pyranopterin monophosphate synthase: moaC (QG404_09535).
Step 3: Precursor Z => Molybdopterin. Precursor Z + 2 Thiocarboxy-[sulfur-carrier protein] <=> Molybdopterin + 2 Sulfur-carrier protein (R09395, EC 2.8.1.12). Catalysed by molybdopterin synthase catalytic subunit: moaE (QG404_09525).
Step 4: Molybdopterin => Adenylated molybdopterin. ATP + Molybdopterin <=> Diphosphate + Adenylated molybdopterin (R09726, EC 2.7.7.75). Catalysed by molybdopterin adenylyltransferase: mog (QG404_04060).
Step 5: Adenylated molybdopterin => Molybdoenzyme molybdenum cofactor. Adenylated molybdopterin + Molybdate <=> Molybdoenzyme molybdenum cofactor + AMP + H2O (R09735, EC 2.10.1.1). Catalysed by molybdopterin molybdotransferase: moeA (QG404_09445).

Adenine ribonucleotide biosynthesis, IMP => ADP,ATP (module M00049, complete in this genome)
Step 1: IMP => N6-(1,2-Dicarboxyethyl)-AMP. GTP + IMP + L-Aspartate <=> GDP + Orthophosphate + N6-(1,2-Dicarboxyethyl)-AMP (R01135, EC 6.3.4.4). Catalysed by adenylosuccinate synthase: QG404_02295.
Step 2: N6-(1,2-Dicarboxyethyl)-AMP => AMP. N6-(1,2-Dicarboxyethyl)-AMP <=> Fumarate + AMP (R01083, EC 4.3.2.2). Catalysed by adenylosuccinate lyase: purB (QG404_07130).
Step 3: AMP => ADP. ATP + AMP <=> 2 ADP (R00127, EC 2.7.4.3). Catalysed by adenylate kinase: adk (QG404_04525).
Step 4: ADP => ATP. ATP + NDP <=> ADP + Nucleoside triphosphate (R00331, EC 2.7.4.6). Catalysed by nucleoside-diphosphate kinase: ndk.

Lipoic acid biosynthesis, plants and bacteria, octanoyl-ACP => dihydrolipoyl-E2/H (module M00881, complete in this genome)
Step 1: Octanoyl-[acp] => [Lipoyl-carrier protein E2]-N6-octanoyl-L-lysine. Octanoyl-[acp] + Lipoyl-carrier protein E2 <=> [Lipoyl-carrier protein E2]-N6-octanoyl-L-lysine + Acyl-carrier protein (R12427, EC 2.3.1.181). Catalysed by lipoyl(octanoyl) transferase: lipB (QG404_10895).
Step 2: [Lipoyl-carrier protein E2]-N6-octanoyl-L-lysine => Enzyme N6-(dihydrolipoyl)lysine. [Lipoyl-carrier protein E2]-N6-octanoyl-L-lysine + [Fe-S] cluster scaffold protein carrying a [4Fe-4S]2+ cluster + 2 S-Adenosyl-L-methionine + 2 Reduced [2Fe-2S] ferredoxin + 8 H+ <=> Enzyme N6-(dihydrolipoyl)lysine + [Fe-S] cluster scaffold protein + 2 Hydrogen sulfide + 4 Fe2+ + 2 L-Methionine + 2 5'-Deoxyadenosine + 2 Oxidized [2Fe-2S] ferredoxin (R12423, EC 2.8.1.8). Catalysed by lipoyl synthase: lipA (QG404_10900).
Step 3: From the substrate of step 1: Octanoyl-[acp] => [Glycine cleavage system H]-N6-octanoyl-L-lysine. Octanoyl-[acp] + Glycine cleavage system H <=> [Glycine cleavage system H]-N6-octanoyl-L-lysine + Acyl-carrier protein (R12428, EC 2.3.1.181). Catalysed by lipoyl(octanoyl) transferase: lipB.
Step 4: [Glycine cleavage system H]-N6-octanoyl-L-lysine => Dihydrolipoylprotein. [Glycine cleavage system H]-N6-octanoyl-L-lysine + [Fe-S] cluster scaffold protein carrying a [4Fe-4S]2+ cluster + 2 S-Adenosyl-L-methionine + 2 Reduced [2Fe-2S] ferredoxin + 8 H+ <=> Dihydrolipoylprotein + [Fe-S] cluster scaffold protein + 2 Hydrogen sulfide + 4 Fe2+ + 2 L-Methionine + 2 5'-Deoxyadenosine + 2 Oxidized [2Fe-2S] ferredoxin (R12424, EC 2.8.1.8). Catalysed by lipoyl synthase: lipA.

Glutathione biosynthesis, glutamate => glutathione (module M00118, complete in this genome)
Step 1: L-Glutamate => gamma-L-Glutamyl-L-cysteine. ATP + L-Glutamate + L-Cysteine <=> ADP + Orthophosphate + gamma-L-Glutamyl-L-cysteine (R00894, EC 6.3.2.2). Catalysed by glutamate---cysteine ligase: gshA (QG404_11095).
Step 2: gamma-L-Glutamyl-L-cysteine => Glutathione. ATP + gamma-L-Glutamyl-L-cysteine + Glycine <=> ADP + Orthophosphate + Glutathione (R00497, EC 6.3.2.3). Catalysed by glutathione synthase: gshB (QG404_11290).

Menaquinone biosynthesis, chorismate (+ polyprenyl-PP) => menaquinol (module M00116, partly present)
Step 1: Chorismate <=> Isochorismate (R01717, EC 5.4.4.2). Catalysed by menaquinone-specific isochorismate synthase: menF (QG404_06710).
Step 2: Isochorismate => 2-Succinyl-5-enolpyruvyl-6-hydroxy-3-cyclohexene-1-carboxylate. Isochorismate + 2-Oxoglutarate <=> 2-Succinyl-5-enolpyruvyl-6-hydroxy-3-cyclohexene-1-carboxylate + CO2 (R08165, EC 2.2.1.9). Catalysed by 2-succinyl-5-enolpyruvyl-6-hydroxy-3-cyclohexene-1-carboxylate synthase: menD (QG404_06715).
Step 3: 2-Succinyl-5-enolpyruvyl-6-hydroxy-3-cyclohexene-1-carboxylate => (1R,6R)-6-Hydroxy-2-succinylcyclohexa-2,4-diene-1-carboxylate. 2-Succinyl-5-enolpyruvyl-6-hydroxy-3-cyclohexene-1-carboxylate <=> (1R,6R)-6-Hydroxy-2-succinylcyclohexa-2,4-diene-1-carboxylate + Pyruvate (R08166, EC 4.2.99.20). Catalysed by 2-succinyl-6-hydroxy-2,4-cyclohexadiene-1-carboxylate synthase: menH (QG404_06720).
Step 4: (1R,6R)-6-Hydroxy-2-succinylcyclohexa-2,4-diene-1-carboxylate => 2-Succinylbenzoate. 2-Succinylbenzoate + H2O <=> (1R,6R)-6-Hydroxy-2-succinylcyclohexa-2,4-diene-1-carboxylate (R04031, EC 4.2.1.113). Catalysed by o-succinylbenzoate synthase: menC (QG404_06730).
Step 5: 2-Succinylbenzoate => 2-Succinylbenzoyl-CoA. Reaction R04030.
Step 6: 2-Succinylbenzoyl-CoA => 1,4-Dihydroxy-2-naphthoyl-CoA. 2-Succinylbenzoyl-CoA <=> 1,4-Dihydroxy-2-naphthoyl-CoA + H2O (R07263, EC 4.1.3.36). Catalysed by naphthoate synthase: menB (QG404_06725).
Step 7: 1,4-Dihydroxy-2-naphthoyl-CoA => 1,4-Dihydroxy-2-naphthoate. 1,4-Dihydroxy-2-naphthoyl-CoA + H2O <=> 1,4-Dihydroxy-2-naphthoate + CoA (R07262, EC 3.1.2.28). Catalysed by 1,4-dihydroxy-2-naphthoyl-CoA hydrolase: QG404_07885.
Step 8: 1,4-Dihydroxy-2-naphthoate + all-trans-Polyprenyl diphosphate => Demethylmenaquinol. all-trans-Polyprenyl diphosphate + 1,4-Dihydroxy-2-naphthoate <=> Demethylmenaquinol + Diphosphate + CO2 (R10757, EC 2.5.1.74). Catalysed by 1,4-dihydroxy-2-naphthoate polyprenyltransferase: QG404_14510.
Step 9: Demethylmenaquinol => Menaquinol. Demethylmenaquinol + S-Adenosyl-L-methionine <=> Menaquinol + S-Adenosyl-L-homocysteine (R09736, EC 2.1.1.163). Catalysed by demethylmenaquinone methyltransferase / 2-methoxy-6-polyprenyl-1,4-benzoquinol methylase: ubiE.

NAD biosynthesis, aspartate => quinolinate => NAD (module M00115, partly present)
Step 1: L-Aspartate => Iminoaspartate. L-Aspartate + Oxygen <=> Iminoaspartate + Hydrogen peroxide (R00481, EC 1.4.3.16). Catalysed by L-aspartate oxidase: nadB (QG404_05680).
Step 2: Iminoaspartate => Quinolinate. Reaction R04292.
Step 3: Quinolinate => Nicotinate D-ribonucleotide. Nicotinate D-ribonucleotide + Diphosphate + CO2 <=> Quinolinate + 5-Phospho-alpha-D-ribose 1-diphosphate (R03348, EC 2.4.2.19). Catalysed by nicotinate-nucleotide pyrophosphorylase (carboxylating): nadC (QG404_05020).
Step 4: Nicotinate D-ribonucleotide => Deamino-NAD+. ATP + Nicotinate D-ribonucleotide <=> Diphosphate + Deamino-NAD+ (R03005, EC 2.7.7.18). Catalysed by nicotinate-nucleotide adenylyltransferase: nadD (QG404_10855).
Step 5: Deamino-NAD+ => NAD+. ATP + Deamino-NAD+ + L-Glutamine + H2O <=> AMP + Diphosphate + NAD+ + L-Glutamate (R00257, EC 6.3.5.1). Catalysed by NAD+ synthase (glutamine-hydrolysing): QG404_05780.

C1-unit interconversion, prokaryotes (module M00140, partly present)
Step 1: Tetrahydrofolate => 5,10-Methylenetetrahydrofolate. 5,10-Methylenetetrahydrofolate + Glycine + H2O <=> Tetrahydrofolate + L-Serine (R00945, EC 2.1.2.1). Catalysed by glycine hydroxymethyltransferase: glyA (QG404_05795).
Step 2: 5,10-Methylenetetrahydrofolate <=> 5,10-Methenyltetrahydrofolate. 5,10-Methylenetetrahydrofolate + NADP+ <=> 5,10-Methenyltetrahydrofolate + NADPH (R01220, EC 1.5.1.5). Catalysed by methylenetetrahydrofolate dehydrogenase (NADP+) / methenyltetrahydrofolate cyclohydrolase: folD (QG404_04640).
Step 3: 5,10-Methenyltetrahydrofolate <=> 10-Formyltetrahydrofolate. 5,10-Methenyltetrahydrofolate + H2O <=> 10-Formyltetrahydrofolate + H+ (R01655, EC 3.5.4.9). Catalysed by methylenetetrahydrofolate dehydrogenase (NADP+) / methenyltetrahydrofolate cyclohydrolase: folD.
Step 4: 10-Formyltetrahydrofolate => Tetrahydrofolate. Reaction R00943.

Further reactions
Uroporphyrinogen III => Precorrin 2. 2 S-Adenosyl-L-methionine + Uroporphyrinogen III <=> 2 S-Adenosyl-L-homocysteine + Precorrin 2 (R03194, EC 2.1.1.107). Catalysed by uroporphyrin-III C-methyltransferase: hemX (QG404_02140).
Coproporphyrin III => Fe-coproporphyrin III. Fe-coproporphyrin III + 2 H+ <=> Coproporphyrin III + Fe2+ (R11329, EC 4.99.1.9). Catalysed by protoporphyrin/coproporphyrin ferrochelatase: hemH.
D-Fructose 6-phosphate => D-Mannose 6-phosphate. D-Mannose 6-phosphate <=> D-Fructose 6-phosphate (R00772, EC 5.3.1.8). Catalysed by mannose-6-phosphate isomerase: manA (QG404_08415).
D-Glucose 1-phosphate => UDP-glucose. UTP + D-Glucose 1-phosphate <=> Diphosphate + UDP-glucose (R00289, EC 2.7.7.9). Catalysed by UTP--glucose-1-phosphate uridylyltransferase: galU (QG404_08190).
UDP-glucose => UDP-glucuronate. UDP-glucose + H2O + 2 NAD+ <=> UDP-glucuronate + 2 NADH + 2 H+ (R00286, EC 1.1.1.22). Catalysed by UDPglucose 6-dehydrogenase: QG404_14685.
L-Valine <=> 3-Methyl-2-oxobutanoic acid. L-Valine + 2-Oxoglutarate <=> 3-Methyl-2-oxobutanoic acid + L-Glutamate (R01214, EC 2.6.1.42). Catalysed by branched-chain amino acid aminotransferase: QG404_01985.
8-Amino-7-(carboxyamino)nonanoate => Dethiobiotin. 8-Amino-7-(carboxyamino)nonanoate + ATP <=> Dethiobiotin + ADP + Orthophosphate (R12934, EC 6.3.3.3). Catalysed by dethiobiotin synthetase: bioD.
Chorismate => 4-Amino-4-deoxychorismate. Chorismate + L-Glutamine <=> 4-Amino-4-deoxychorismate + L-Glutamate (R01716, EC 2.6.1.85). Catalysed by para-aminobenzoate synthetase component II: QG404_14170; para-aminobenzoate synthetase component I: pabB (QG404_09100).
4-Amino-4-deoxychorismate => 4-Aminobenzoate. 4-Amino-4-deoxychorismate <=> 4-Aminobenzoate + Pyruvate (R05553, EC 4.1.3.38). Catalysed by 4-amino-4-deoxychorismate lyase: pabC (QG404_07000).
Heme => Heme O. Heme + H2O + trans,trans-Farnesyl diphosphate <=> Heme O + Diphosphate (R07411, EC 2.5.1.141). Catalysed by heme o synthase: cyoE (QG404_04355).
GTP => 7,8-Dihydroneopterin 3'-triphosphate. GTP + H2O <=> 7,8-Dihydroneopterin 3'-triphosphate + Formate (R00424, EC 3.5.4.16). Catalysed by GTP cyclohydrolase IA: folE.
7,8-Dihydroneopterin 3'-triphosphate => 6-Pyruvoyltetrahydropterin. 7,8-Dihydroneopterin 3'-triphosphate <=> 6-Pyruvoyltetrahydropterin + Triphosphate (R04286, EC 4.2.3.12). Catalysed by 6-pyruvoyltetrahydropterin/6-carboxytetrahydropterin synthase: queD (QG404_12140).
4-Methyl-5-(2-phosphooxyethyl)thiazole + 4-Amino-5-hydroxymethyl-2-methylpyrimidine diphosphate => Thiamin monophosphate. 4-Amino-5-hydroxymethyl-2-methylpyrimidine diphosphate + 4-Methyl-5-(2-phosphooxyethyl)thiazole <=> Diphosphate + Thiamin monophosphate (R03223, EC 2.5.1.3). Catalysed by thiamine-phosphate pyrophosphorylase: thiE.
NAD+ => NADP+. ATP + NAD+ <=> ADP + NADP+ (R00104, EC 2.7.1.23). Catalysed by NAD+ kinase: nadK (QG404_05655).
Dihydrofolate <=> Folate. Dihydrofolate + NAD+ <=> Folate + NADH + H+ (R02235, EC 1.5.1.3). Catalysed by dihydrofolate reductase: folA.
Folate => Tetrahydrofolate. Tetrahydrofolate + 2 NAD+ <=> Folate + 2 NADH + 2 H+ (R00937, EC 1.5.1.3). Catalysed by dihydrofolate reductase: folA.
Tetrahydrofolate <=> THF-L-glutamate. ATP + Tetrahydrofolate + L-Glutamate <=> ADP + Orthophosphate + THF-L-glutamate (R00942, EC 6.3.2.17). Catalysed by dihydrofolate synthase / folylpolyglutamate synthase: folC.
Folate => Tetrahydrofolate. Tetrahydrofolate + 2 NADP+ <=> Folate + 2 NADPH + 2 H+ (R00940, EC 1.5.1.3). Catalysed by dihydrofolate reductase: folA.
Dihydrofolate <=> Folate. Dihydrofolate + NADP+ <=> Folate + NADPH + H+ (R02236, EC 1.5.1.3). Catalysed by dihydrofolate reductase: folA.
UDP-glucuronate <=> UDP-D-galacturonate (R01385, EC 5.1.3.6). Catalysed by UDP-glucuronate 4-epimerase: QG404_14690.
4-Amino-5-hydroxymethyl-2-methylpyrimidine => 4-Amino-2-methyl-5-(phosphooxymethyl)pyrimidine. ATP + 4-Amino-5-hydroxymethyl-2-methylpyrimidine <=> ADP + 4-Amino-2-methyl-5-(phosphooxymethyl)pyrimidine (R03471, EC 2.7.1.49). Catalysed by hydroxymethylpyrimidine/phosphomethylpyrimidine kinase: thiD.
Enzyme N6-(dihydrolipoyl)lysine <=> Enzyme N6-(lipoyl)lysine. Enzyme N6-(dihydrolipoyl)lysine + NAD+ <=> Enzyme N6-(lipoyl)lysine + NADH + H+ (R07618, EC 1.8.1.4). Catalysed by dihydrolipoyl dehydrogenase: lpdA (QG404_05040).
L-Methionine => S-Adenosyl-L-methionine. Orthophosphate + Diphosphate + S-Adenosyl-L-methionine <=> ATP + L-Methionine + H2O (R00177, EC 2.5.1.6). Catalysed by S-adenosylmethionine synthetase: metK (QG404_04830).
Nicotinamide => Nicotinate. Nicotinamide + H2O <=> Nicotinate + Ammonia (R01268, EC 3.5.1.19). Catalysed by nicotinamidase/pyrazinamidase: pncA (QG404_08140).
Nicotinate => Nicotinate D-ribonucleotide. Nicotinate D-ribonucleotide + Diphosphate + ADP + Orthophosphate <=> Nicotinate + 5-Phospho-alpha-D-ribose 1-diphosphate + ATP + H2O + H+ (R01724, EC 6.3.4.21). Catalysed by nicotinate phosphoribosyltransferase: pncB (QG404_10155).
L-Cysteine => [Enzyme]-S-sulfanylcysteine. [Enzyme]-cysteine + L-Cysteine <=> [Enzyme]-S-sulfanylcysteine + L-Alanine (R07460, EC 2.8.1.7). Catalysed by cysteine desulfurase: QG404_05825.
Octanoic acid => [Lipoyl-carrier protein E2]-N6-octanoyl-L-lysine. ATP + Octanoic acid + Lipoyl-carrier protein E2 <=> [Lipoyl-carrier protein E2]-N6-octanoyl-L-lysine + AMP + Diphosphate (R12429, EC 6.3.1.20). Catalysed by lipoate---protein ligase: QG404_09145.
7,8-Dihydrobiopterin => Tetrahydrobiopterin. Tetrahydrobiopterin + NADP+ <=> 7,8-Dihydrobiopterin + NADPH + H+ (R11765, EC 1.5.1.3). Catalysed by dihydrofolate reductase: folA.
THF-polyglutamate <=> THF-polyglutamate. ATP + THF-polyglutamate(n) + L-Glutamate <=> ADP + Orthophosphate + THF-polyglutamate(n+1) (R04241, EC 6.3.2.17). Catalysed by dihydrofolate synthase / folylpolyglutamate synthase: folC.

Modules complete in this genome
Riboflavin biosynthesis, plants and bacteria, GTP => riboflavin/FMN/FAD (M00125)
Tetrahydrofolate biosynthesis, GTP => THF (M00126)
Thiamine biosynthesis, prokaryotes, AIR (+ DXP/tyrosine) => TMP/TPP (M00127)
Adenine ribonucleotide biosynthesis, IMP => ADP,ATP (M00049)
De novo pyrimidine biosynthesis, glutamine (+ PRPP) => UMP (M00051)
Pyrimidine ribonucleotide biosynthesis, UMP => UDP/UTP,CDP/CTP (M00052)
Ubiquinone biosynthesis, prokaryotes, chorismate (+ polyprenyl-PP) => ubiquinol (M00117)
Glutathione biosynthesis, glutamate => glutathione (M00118)
Coenzyme A biosynthesis, pantothenate => CoA (M00120)
Heme biosynthesis, plants and bacteria, glutamate => heme (M00121)
Biotin biosynthesis, pimeloyl-ACP/CoA => biotin (M00123)
Pyridoxal phosphate biosynthesis, erythrose-4P => pyridoxal-P (M00124)
Pimeloyl-ACP biosynthesis, BioC-BioH pathway, malonyl-ACP => pimeloyl-ACP (M00572)
Lipoic acid biosynthesis, plants and bacteria, octanoyl-ACP => dihydrolipoyl-E2/H (M00881)
Molybdenum cofactor biosynthesis, GTP => molybdenum cofactor (M00880)
